Other Amino Acid Metabolism in an organism or community that the file does not name
Subsystem of Model Exported from COBRA Toolbox (Ampholyt/ppa-yli-comparison), a genome-scale metabolic model of an organism or community that the file does not name. It holds 24 reactions.

- H2O + 4-Acetamidobutanoate → Acetate + 4-Aminobutanoate in the cytoplasm. 4-acetamidobutyrate deacetylase (EC 3.5.1.63), no gene assigned.
- H2O + Oxygen + N-Acetylputrescine → Ammonium + H2O2 + N4-Acetylaminobutanal in the cytoplasm. N-acetylputrescine: oxygen oxireductase (deaminating) (EC 1.4.3.4), no gene assigned.
- H2O + NAD+ + L-Lactaldehyde → 2 H+ + NADH + L-Lactate in the cytoplasm. lactaldehyde dehydrogenase, no gene assigned.
- 2 H2O + alpha-Aminopropiononitrile → Ammonium + L-Alanine in the cytoplasm. nitrilase (EC 3.5.5.1), no gene assigned.
- Reduced glutathione + L-Alanine → Cys-Gly + 5-L-Glutamyl-L-alanine in the cytoplasm. g-glutamyltransferase (EC 2.3.2.2), no gene assigned.
- H2O + Cys-Gly → Glycine + L-Cysteine in the cytoplasm. alanyl aminopeptidase (cys-gly) (EC 3.4.11.1, 3.4.11.2, 3.4.11.23), no gene assigned.
- gamma-L-Glutamyl-L-cysteine ⇌ 5-Oxoproline + L-Cysteine in the cytoplasm. gamma-glutamylcyclotransferase, no gene assigned.
- 2 H2O + ATP + 5-Oxoproline → H+ + Phosphate + L-Glutamate + ADP in the cytoplasm. 5-Oxoproline amidohydrolase (ATP-hydrolysing) (ir), no gene assigned.
- L-Glutamate + ATP + L-Cysteine → H+ + Phosphate + ADP + gamma-L-Glutamyl-L-cysteine in the cytoplasm. gamma-glutamylcysteine synthetase (EC 6.3.2.2), no gene assigned.
- ATP + Glycine + gamma-L-Glutamyl-L-cysteine → H+ + Phosphate + ADP + Reduced glutathione in the cytoplasm. glutathione synthetase (EC 6.3.2.3), no gene assigned.
- 2 Reduced glutathione + H2O2 ⇌ 2 H2O + Oxidized glutathione in the cytoplasm. glutathione peridoxase, no gene assigned.
- H+ + NADPH + Oxidized glutathione → NADP + 2 Reduced glutathione in the cytoplasm. glutathione oxidoreductase, no gene assigned.
- H2O + Reduced glutathione → L-Glutamate + Cys-Gly in the cytoplasm. glutathione hydralase (periplasmic) (EC 3.4.19, 3.4.19.13), no gene assigned.
- 2 H2O + gamma-Amino-gamma-cyanobutanoate → Ammonium + L-Glutamate in the cytoplasm. nitrilase (EC 3.5.5.1), no gene assigned.
- H+ + L-Aspartate → CO2 + beta-Alanine in the cytoplasm. aspartate 1-decarboxylase (EC 4.1.1.11, 4.1.1.15), no gene assigned.
- 2-Oxoglutarate + beta-Alanine → L-Glutamate + 3-Oxopropanoate in the cytoplasm. beta-alanine:2-oxoglutarate aminotransferase, no gene assigned.
- NAD+ + CoA + 3-Oxopropanoate → CO2 + NADH + Acetyl-CoA in the cytoplasm. methylmalonate-semialdehyde dehydrogenase (malonic semialdehyde) (EC 1.2.1, 1.2.1.18, 1.2.1.27), no gene assigned.
- Acetyl-CoA + Peptide → CoA + Nalpha-Acetylpeptide in the cytoplasm. Peptide alpha-N-acetyltransferase, no gene assigned.
- H2O + Oxygen + Spermidine → H2O2 + 4-Aminobutanal + 1,3-Diaminopropane in the cytoplasm. Spermidine:(acceptor) oxidoreductase, no gene assigned.
- H2O + Oxygen + 1,3-Diaminopropane → Ammonium + H2O2 + 3-Aminopropanal in the cytoplasm. primary-amine oxidase, no gene assigned.
- (5-L-Glutamyl)-peptide + Amino acid ⇌ Peptide + 5-L-Glutamyl amino acid in the cytoplasm. (5-L-glutamyl)-peptide:amino-acid 5-glutamyltransferase, no gene assigned.
- S-Adenosylmethioninamine + Cadaverine → H+ + 5-Methylthioadenosine + Aminopropylcadaverine in the cytoplasm. S-adenosylmethioninamine:cadaverine 3-aminopropyltransferase, no gene assigned.
- H2O + NAD+ + 4-Aminobutanal → 2 H+ + NADH + 4-Aminobutanoate in the mitochondrion. Aminobutyraldehyde dehydrogenase, mitochondrial (EC 1.2.1.-, 1.2.1.19, 1.2.1.3), no gene assigned.
- Tetradecanoyl-CoA + Glycylpeptide → H+ + CoA + N-Tetradecanoylglycylpeptide in the cytoplasm. glycylpeptide N-tetradecanoyltransferase (EC 2.3.1.97), no gene assigned.